Glutathione metabolism in Streptococcus mutans NMT4863
Subsystem of AGORA2 Streptococcus mutans NMT4863, a genome-scale metabolic model of Streptococcus mutans NMT4863, version 2.01. It holds 5 reactions and 7 genes.

- L-cysteinylglycine + H2O => L-cysteine + Glycine in the cytosol. Alanyl Aminopeptidase (Cys-Gly) (EC 3.4.11.1, 3.4.11.2, 3.4.11.23, 3.4.13.-, 3.4.13.18), encoded by (SMU57_RS08415 or WP_002262966.1) or SMU57_RS02730 or SMU57_RS02905.
- ATP + L-cysteine + L-glutamate => ADP + gamma-L-Glutamyl-L-cysteine + H+ + phosphate in the cytosol. Gamma-Glutamylcysteine Synthetase (EC 6.3.2.2), encoded by SMU57_RS00440.
- ATP + gamma-L-Glutamyl-L-cysteine + Glycine => ADP + Reduced glutathione + H+ + phosphate in the cytosol. Glutathione Synthetase (EC 6.3.2.3), encoded by SMU57_RS00440.
- 2 Reduced glutathione + NADP+ <=> Oxidized glutathione + H+ + NADPH in the cytosol. glutathione disulfide reductase (EC 1.8.1.7), encoded by SMU57_RS05440.
- N1,N8-Bis(glutathionyl)spermidine + Hydroperoxide <=> H2O + ROH + Trypanothione disulfide in the cytosol. trypanothione:hydroperoxide oxidoreductase, encoded by ahpC [WP_002263620.1].